Arginine and proline metabolism in an organism or community that the file does not name
Subsystem of AA3 (Toepfer-Lab/C7-maize-syncom), a genome-scale metabolic model of an organism or community that the file does not name. It holds 33 reactions and 31 genes.
The model file names no subsystems; reactions are grouped by the subsystem or pathway that their identifiers have in BiGG, VMH, KEGG or MetaCyc, so a group may be only a fragment of its pathway.

1. Acetylornithine transaminase, EC 2.6.1.11
   N2-Acetyl-L-ornithine + 2-Oxoglutarate <=> N-Acetyl-L-glutamate 5-semialdehyde + L-Glutamate  (cytosol)
   Genes: WP_079237154.1
   Rhea 18049, 18050; KEGG R02283; MetaNetX MNXR95388

2. N-acetyl-g-glutamyl-phosphate reductase, EC 1.2.1.38
   N-Acetyl-L-glutamate 5-semialdehyde + NADP+ + Phosphate <=> N-Acetyl-L-glutamyl 5-phosphate + H+ + NADPH  (cytosol)
   Genes: WP_079237157.1
   Rhea 21588, 21589; KEGG R03443; MetaNetX MNXR95530

3. N-acetylglutamate synthase, EC 2.3.1.1
   Acetyl-CoA + L-Glutamate => N-Acetyl-L-glutamate + CoA + H+  (cytosol)
   Genes: WP_079236767.1 or WP_079237744.1
   Rhea 24292, 24293; KEGG R00259; MetaNetX MNXR95259

4. Acetylglutamate kinase, EC 2.7.2.8
   N-Acetyl-L-glutamate + ATP => N-Acetyl-L-glutamyl 5-phosphate + ADP  (cytosol)
   Genes: WP_079237155.1
   Rhea 14629, 14630; KEGG R02649; MetaNetX MNXR95256

5. Glutamate 5-kinase, EC 2.7.2.11
   ATP + L-Glutamate => ADP + L-Glutamate 5-phosphate  (cytosol)
   Genes: WP_099052040.1
   Rhea 14877, 14878; KEGG R00239; MetaNetX MNXR100277

6. Glutamate-5-semialdehyde dehydrogenase, EC 1.2.1.41
   L-Glutamate 5-phosphate + H+ + NADPH => L-Glutamate 5-semialdehyde + NADP+ + Phosphate  (cytosol)
   Genes: WP_079238597.1
   Rhea 19541, 19542; KEGG R03313; MetaNetX MNXR99896

7. L-glutamate 5-semialdehyde dehydratase (spontaneous)
   L-Glutamate 5-semialdehyde => 1-Pyrroline-5-carboxylate + H2O + H+  (cytosol)
   Genes: none (spontaneous)
   Rhea 28234, 28235; KEGG R03314; MetaNetX MNXR99897

8. 1-pyrroline-5-carboxylate dehydrogenase, EC 1.2.1.88, 1.5.1.12
   1-Pyrroline-5-carboxylate + 2 H2O + NAD+ => L-Glutamate + H+ + NADH  (cytosol)
   Genes: WP_079237705.1
   Rhea 16417, 16418; KEGG R00707; MetaNetX MNXR102301

9. Ornithine transaminase, EC 2.6.1.13
   2-Oxoglutarate + Ornithine <=> L-Glutamate 5-semialdehyde + L-Glutamate  (cytosol)
   Genes: WP_079237722.1
   Rhea 25160, 25161; KEGG R00667; MetaNetX MNXR102220

10. Pyrroline-5-carboxylate reductase, EC 1.5.1.2
   1-Pyrroline-5-carboxylate + 2 H+ + NADPH => NADP+ + L-Proline  (cytosol)
   Genes: WP_079236618.1
   Rhea 14109, 14110; KEGG R01251; MetaNetX MNXR102302

11. Proline dehydrogenase, EC 1.5.-.-, 1.5.99.8
   FAD + L-Proline => 1-Pyrroline-5-carboxylate + FADH2 + H+  (cytosol)
   Genes: WP_079237705.1
   Rhea 26124, 26125; KEGG R10507; MetaNetX MNXR103187

12. Pyrroline-5-carboxylate reductase(nadh), EC 1.5.1.2, 1.5.99.8
   1-Pyrroline-5-carboxylate + 2 H+ + NADH => NAD+ + L-Proline  (cytosol)
   Genes: WP_079236618.1
   Rhea 14105, 14106; KEGG R01248; MetaNetX MNXR102303

13. Glutamate 5 semialdehyde dehydrogenase, EC 1.2.1.41
   L-Glutamate 5-phosphate + H+ + NADH => L-Glutamate 5-semialdehyde + NAD+ + Phosphate  (cytosol)
   Genes: WP_079238597.1
   MetaNetX MNXR99898

14. Aminopeptidase (pro-gly)
   H2O + L-Prolinylglycine => Glycine + L-Proline  (cytosol)
   Genes: WP_079235867.1
   Rhea 28799, 28800; MetaNetX MNXR95829

15. Carbamoyl-phosphate synthase (glutamine-hydrolysing), EC 6.3.5.5
   2 ATP + L-Glutamine + H2O + Bicarbonate => 2 ADP + Carbamoyl phosphate + L-Glutamate + 2 H+ + Phosphate  (cytosol)
   Genes: WP_079236161.1 and WP_079236162.1
   Rhea 18633, 18634; KEGG R00575; MetaNetX MNXR96485

16. Ornithine carbamoyltransferase, EC 2.1.3.3
   Carbamoyl phosphate + Ornithine <=> L-Citrulline + H+ + Phosphate  (cytosol)
   Genes: WP_079237153.1
   Rhea 19513, 19514; KEGG R01398; MetaNetX MNXR102137

17. Argininosuccinate synthase, EC 6.3.4.5
   L-Aspartate + ATP + L-Citrulline => AMP + N(omega)-(L-Arginino)succinate + H+ + Diphosphate  (cytosol)
   Genes: WP_079237152.1 or WP_079237207.1
   Rhea 10932, 10933; KEGG R01954; MetaNetX MNXR138060

18. Argininosuccinate lyase, EC 4.3.2.1
   N(omega)-(L-Arginino)succinate <=> L-Arginine + Fumarate  (cytosol)
   Genes: WP_079237207.1 or WP_079239053.1
   Rhea 24020, 24021; KEGG R01086; MetaNetX MNXR138059

19. Arginine deiminase, EC 3.5.3.6
   L-Arginine + H2O => L-Citrulline + Ammonium  (cytosol)
   Genes: WP_079236259.1
   Rhea 19597, 19598; KEGG R00552; MetaNetX MNXR95941

20. L Arginine pyruvate transaminase, EC 2.6.1.84
   L-Arginine + Pyruvate <=> 2-Oxoarginine + L-Alanine  (cytosol)
   Genes: WP_079237575.1
   Rhea 13833, 13834; KEGG R08197; MetaNetX MNXR96038

21. Putrescine acetyltransferase, EC 2.3.1.57
   Acetyl-CoA + Putrescine => N Acetylputrescine + CoA + H+  (cytosol)
   Genes: WP_079238894.1
   Rhea 25181, 25182; KEGG R01154; MetaNetX MNXR103335

22. N acetylputrescine oxygen oxireductase  deaminating, EC 1.4.3.4
   N Acetylputrescine + H2O + O2 => Hydrogen peroxide + N4 Acetylaminobutanal + Ammonium  (cytosol)
   Genes: WP_079237620.1
   KEGG R04025; MetaNetX MNXR95900

23. N4 AcetylaminobutanalNAD oxidoreductase, EC 1.2.1.3
   H2O + N4 Acetylaminobutanal + NAD+ => 4 Acetamidobutanoate + 2 H+ + NADH  (cytosol)
   Genes: WP_079236138.1 or WP_079237569.1
   Rhea 31231, 31232; KEGG R05050; MetaNetX MNXR101805

24. Putrescine Transaminase, EC 2.6.1.29, 2.6.1.82
   2-Oxoglutarate + Putrescine => 4-Aminobutanal + L-Glutamate  (cytosol)
   Genes: WP_202818718.1
   Rhea 23816, 23817; KEGG R01155; MetaNetX MNXR103337

25. Aminobutyraldehyde dehydrogenase, EC 1.2.1.-, 1.2.1.19, 1.2.1.3
   4-Aminobutanal + H2O + NAD+ => 4-Aminobutanoate + 2 H+ + NADH  (cytosol)
   Genes: WP_079236138.1 or WP_079237568.1 or WP_079237569.1 or WP_079237636.1
   Rhea 19105, 19106; KEGG R02549; MetaNetX MNXR95191

26. 4-aminobutyrate transaminase, EC 2.6.1.19
   4-Aminobutanoate + 2-Oxoglutarate => L-Glutamate + Succinic semialdehyde  (cytosol)
   Genes: WP_079237618.1
   Rhea 23352, 23353; KEGG R01648; MetaNetX MNXR95186

27. Succinate-semialdehyde dehydrogenase (NAD), EC 1.2.1.16, 1.2.1.24
   H2O + NAD+ + Succinic semialdehyde => 2 H+ + NADH + Succinate  (cytosol)
   Genes: WP_079237623.1 or WP_079238966.1
   Rhea 13217, 13218; KEGG R00713; MetaNetX MNXR104540

28. Succinate-semialdehyde dehydrogenase (NADP), EC 1.2.1.16, 1.2.1.79
   H2O + NADP+ + Succinic semialdehyde => 2 H+ + NADPH + Succinate  (cytosol)
   Genes: WP_079237619.1 or WP_079237623.1 or WP_079238966.1
   Rhea 13213, 13214; KEGG R00714; MetaNetX MNXR104541

29. L erythro 4 Hydroxyglutamate2 oxoglutarate aminotransferase, EC 2.6.1.23
   2-Oxoglutarate + L erythro 4 Hydroxyglutamate => 4 Hydroxy 2 oxoglutarate + L-Glutamate  (cytosol)
   Genes: WP_079237575.1 or WP_079238978.1
   MetaNetX MNXR97908

30. Trans-4-Hydroxy-L-proline:NAD+ 5-oxidoreductase Arginine and proline metabolism EC:1.5.1.2, EC 1.5.1.12
   Trans 4 Hydroxy L proline + NAD+ <=> L 1 Pyrroline 3 hydroxy 5 carboxylate + 2 H+ + NADH  (cytosol)
   Genes: WP_079237705.1
   KEGG R03291; MetaNetX MNXR100698

31. L-1-pyrroline-3-hydroxy-5-carboxylate dehydrogenase, EC 1.2.1.88, 1.5.1.12
   L 1 Pyrroline 3 hydroxy 5 carboxylate + 2 H2O + NAD+ => L erythro 4 Hydroxyglutamate + H+ + NADH  (cytosol)
   Genes: WP_079237705.1
   Rhea 31155, 31156; KEGG R04444; MetaNetX MNXR102616

32. PY5CCR
   L 1 Pyrroline 3 hydroxy 5 carboxylate + NADH + 2 H+ => Trans 4 Hydroxy L proline + NAD+  (cytosol)
   Genes: WP_079236618.1

33. PY5CCR2
   L 1 Pyrroline 3 hydroxy 5 carboxylate + NADPH + 2 H+ => Trans 4 Hydroxy L proline + NADP+  (cytosol)
   Genes: WP_079236618.1